One subsystem of iCN718 strain model 497978.4, a genome-scale metabolic model of Acinetobacter baumannii strain 497978.4: 7 reactions and 8 genes.

reaction | equation | compartment | EC | gene rule | PMID
Selenocystathionine L-homocysteine-lyase (deaminating), cytosol | H2O + Selenocystathionine → H+ + Ammonium + Pyruvate + Selenohomocysteine | cytosol | 4.4.1.8 | ABAYE0405 | -
Se-Adenosylselenohomocysteine hydrolase | H2O + Se-Adenosylselenohomocysteine ⇌ Adenosine + H+ + Selenohomocysteine | cytosol | 3.3.1.1 | ABAYE1142 | -
Se-Adenosylselenohomocysteine hydrolase | H2O + Se-Adenosylselenohomocysteine → Adenosine + Selenohomocysteine | cytosol | 3.3.1.1 | - | -
Selenomethionine adenosyltransferase | ATP C10H12N5O13P3 + H2O + Selenomethionine → Phosphate + Diphosphate + Se-Adenosylselenomethionine | cytosol | 2.5.1.6 | ABAYE2118 | -
Selenate adenylyltransferase | ATP C10H12N5O13P3 + H+ + Selenate ⇌ Adenylylselenate + Diphosphate | cytosol | 2.7.7.4 | ABAYE2790 and ABAYE2791 | -
O3-Acetyl-L-serine acetate-lyase (adding hydrogen sulfide), cytosol | O-Acetyl-L-serine + Selenide → Acetate + 2 H+ + Selenocysteine | cytosol | 2.5.1.47 | ABAYE3184 or ABAYE3696 | -
Selenocysteine lyase (nadph) | NADPH + Selenocysteine ⇌ L-Alanine + NADP+ + Selenide | cytosol | - | ABAYE2250 | -

Subsystem: Selenoamino acid metabolism